Lactobacillus plantarum strain 1 (Tjmoutinho/Lactobacillus): Tryptophan metabolism
Organism: Lactiplantibacillus plantarum
3 reactions and 2 genes.
The model file names no subsystems; reactions are grouped by the subsystem or pathway that their identifiers have in BiGG, VMH, KEGG or MetaCyc, so a group may be only a fragment of its pathway.

- H2O + NADP + 5-(2'-Formylethyl)-4,6-dihydroxypicolinate <=> NADPH + 2 H+ + 5-(2'-Carboxyethyl)-4,6-dihydroxypicolinate in the cytosol. rxn03366 (EC 1.2.1.-), encoded by 1590_._271_._peg_._2367.
- H2O + NAD + 5-(2'-Formylethyl)-4,6-dihydroxypicolinate <=> NADH + 2 H+ + 5-(2'-Carboxyethyl)-4,6-dihydroxypicolinate in the cytosol. rxn03365 (EC 1.2.1.-), encoded by 1590_._271_._peg_._2367.
- H2O + Indole-3-acetamide => NH3 + Indoleacetate in the cytosol. Indole-3-acetamide amidohydrolase (EC 3.5.1.4), encoded by 1590_._271_._peg_._465.

Genes: 1590_._271_._peg_._2367, 1590_._271_._peg_._465